# Cardiolipin Biosynthesis CL(18:1(11Z)/18:0/18:1(11Z)/18:1(9Z)) (SMP0028501, PW029378)

Organism: Homo sapiens
Category: Metabolite Pathway / Metabolic

## Reactions and transport
1. NADH + Dihydroxyacetone phosphate + Hydrogen Ion => NAD + Glycerol 3-phosphate; catalysed by Glycerol-3-phosphate dehydrogenase [NAD(+)], cytoplasmic (GPD1)
2. Glycerol 3-phosphate + cis-Vaccenoyl-CoA => Coenzyme A + LPA(18:1(11Z)/0:0); catalysed by Glycerol-3-phosphate acyltransferase 1, mitochondrial (GPAM)
3. Stearoyl-CoA + LPA(18:1(11Z)/0:0) => Coenzyme A + PA(18:1(11Z)/18:0); catalysed by 1-acyl-sn-glycerol-3-phosphate acyltransferase epsilon (AGPAT5)
4. Cytidine triphosphate + PA(18:1(11Z)/18:0) => CDP-DG(18:1(11Z)/18:0) + Pyrophosphate; catalysed by Phosphatidate cytidylyltransferase 2 (CDS2); EC 2.7.7.41
5. CDP-DG(18:1(11Z)/18:0) + Glycerol 3-phosphate => Cytidine monophosphate + PGP(18:1(11Z)/18:0); catalysed by CDP-diacylglycerol--glycerol-3-phosphate 3-phosphatidyltransferase, mitochondrial (PGS1); EC 2.7.8.5
6. Water + PGP(18:1(11Z)/18:0) => Phosphate + PG(18:1(11Z)/18:0); catalysed by Phosphatidylglycerophosphatase and protein-tyrosine phosphatase 1 (PTPMT1)
7. CDP-DG(18:1(11Z)/18:1(9Z)) + PG(18:1(11Z)/18:0) => Cytidine monophosphate + CL(18:1(11Z)/18:0/18:1(11Z)/18:1(9Z)); catalysed by Cardiolipin synthase (CRLS1)

## Linked pathways
Glycolysis via Dihydroxyacetone phosphate

## Proteins
Phosphatidate cytidylyltransferase 2 (CDS2, O95674); Cardiolipin synthase (CRLS1, Q9UJA2); CDP-diacylglycerol--glycerol-3-phosphate 3-phosphatidyltransferase, mitochondrial (PGS1, Q32NB8); Glycerol-3-phosphate acyltransferase 1, mitochondrial (GPAM, Q9HCL2); Glycerol-3-phosphate dehydrogenase [NAD(+)], cytoplasmic (GPD1, P21695); Phosphatidylglycerophosphatase and protein-tyrosine phosphatase 1 (PTPMT1, Q8WUK0); 1-acyl-sn-glycerol-3-phosphate acyltransferase epsilon (AGPAT5, Q9NUQ2)

## Metabolites
CDP-DG(18:1(11Z)/18:0); CDP-DG(18:1(11Z)/18:1(9Z)); CL(18:1(11Z)/18:0/18:1(11Z)/18:1(9Z)); Coenzyme A; Cytidine monophosphate; Cytidine triphosphate; Dihydroxyacetone phosphate; Glycerol 3-phosphate; Hydrogen Ion; LPA(18:1(11Z)/0:0); NAD; NADH; PA(18:1(11Z)/18:0); PG(18:1(11Z)/18:0); PGP(18:1(11Z)/18:0); Phosphate; Pyrophosphate; Stearoyl-CoA; Water; cis-Vaccenoyl-CoA

## Description
Cardiolipin (CL) is an important component of the inner mitochondrial membrane where it constitutes about 20% of the total lipid composition. It is essential for the optimal function of numerous enzymes that are involved in mitochondrial energy metabolism. (Wikipedia) Cardiolipin biosynthesis occurs mainly in the mitochondria, but there also exists an alternative synthesis route for CDP-diacylglycerol that takes place in the endoplasmic reticulum. This second route may supplement this pathway. All membrane-localized enzymes are coloured dark green in the image. First, dihydroxyacetone phosphate (or glycerone phosphate) from glycolysis is used by the cytosolic enzyme glycerol-3-phosphate dehydrogenase [NAD(+)] to synthesize sn-glycerol 3-phosphate. Second, the mitochondrial outer membrane enzyme glycerol-3-phosphate acyltransferase esterifies an acyl-group to the sn-1 position of sn-glycerol 3-phosphate to form 1-acyl-sn-glycerol 3-phosphate (lysophosphatidic acid or LPA). Third, the enzyme 1-acyl-sn-glycerol-3-phosphate acyltransferase converts LPA into phosphatidic acid (PA or 1,2-diacyl-sn-glycerol 3-phosphate) by esterifying an acyl-group to the sn-2 position of the glycerol backbone. PA is then transferred to the inner mitochondrial membrane to continue cardiolipin synthesis. Fourth, magnesium-dependent phosphatidate cytidylyltransferase catalyzes the conversion of PA into CDP-diacylglycerol. Fifth, CDP-diacylglycerol--glycerol-3-phosphate 3-phosphatidyltransferase synthesizes phosphatidylglycerophosphate (PGP). Sixth, phosphatidylglycerophosphatase and protein-tyrosine phosphatase dephosphorylates PGP to form phosphatidylglycerol (PG). Last, cardiolipin synthase catalyzes the synthesis of cardiolipin by transferring a phosphatidyl group from a second CDP-diacylglycerol to PG. It requires a divalent metal cation cofactor.

## References
PMID 16678169, PMID 21173190, PMID 22409430, PMID 18238778, PMID 16460752, PMID 24549054, PMID 7772607, PMID 14702039, PMID 17974005